One subsystem of AGORA 1.03 Haemophilus influenzae R2846, a genome-scale metabolic model of Haemophilus influenzae R2846: 18 reactions and 5 genes.

- L-alanyl-L-aspartate + H2O <-> L-alanine + L-aspartate(1-) in the cytosol. Hydrolysis of L-alanyl-L-aspartate, encoded by g.545.peg.1263 or g.545.peg.1303 or g.545.peg.824 or g.545.peg.682 or g.545.peg.130.
- L-alanyl-L-glutamine + H2O <-> L-alanine + L-glutamine in the cytosol. Hydrolysis of L-alanyl-L-glutamine, encoded by g.545.peg.1263 or g.545.peg.1303 or g.545.peg.824 or g.545.peg.682 or g.545.peg.130.
- L-alanyl-L-glutamate + H2O <-> L-alanine + L-glutamate(1-) in the cytosol. Hydrolysis of L-alanyl-L-glutamate, encoded by g.545.peg.1263 or g.545.peg.1303 or g.545.peg.824 or g.545.peg.682 or g.545.peg.130.
- L-alanylglycine + H2O <-> L-alanine + Glycine in the cytosol. Hydrolysis of L-alanylglycine, encoded by g.545.peg.1263 or g.545.peg.1303 or g.545.peg.824 or g.545.peg.682 or g.545.peg.130.
- L-alanyl-L-histidine + H2O <-> L-alanine + L-histidine in the cytosol. Hydrolysis of L-alanyl-L-histidine, encoded by g.545.peg.1263 or g.545.peg.1303 or g.545.peg.824 or g.545.peg.682 or g.545.peg.130.
- L-alanyl-L-leucine + H2O <-> L-alanine + L-leucine in the cytosol. Hydrolysis of L-alanyl-L-leucine, encoded by g.545.peg.1263 or g.545.peg.1303 or g.545.peg.824 or g.545.peg.682 or g.545.peg.130.
- L-alanyl-L-threonine + H2O <-> L-alanine + L-threonine in the cytosol. Hydrolysis of L-alanyl-L-threonine, encoded by g.545.peg.1263 or g.545.peg.1303 or g.545.peg.824 or g.545.peg.682 or g.545.peg.130.
- H2O + L-methionyl-L-alanine <-> L-alanine + L-methionine in the cytosol. Hydrolysis of L-methionyl-L-alanine, encoded by g.545.peg.1263 or g.545.peg.1303 or g.545.peg.824 or g.545.peg.682 or g.545.peg.130.
- Glycyl-L-methionine + H2O <-> Glycine + L-methionine in the cytosol. Hydrolysis of Glycyl-L-methionine, encoded by g.545.peg.1263 or g.545.peg.1303 or g.545.peg.824 or g.545.peg.682 or g.545.peg.130.
- Glycyl-L-asparagine + H2O <-> L-asparagine + Glycine in the cytosol. Hydrolysis of Glycyl-L-asparagine, encoded by g.545.peg.1263 or g.545.peg.1303 or g.545.peg.824 or g.545.peg.682 or g.545.peg.130.
- Glycyl-L-aspartate + H2O <-> L-aspartate(1-) + Glycine in the cytosol. Hydrolysis of Glycyl-L-aspartate, encoded by g.545.peg.1263 or g.545.peg.1303 or g.545.peg.824 or g.545.peg.682 or g.545.peg.130.
- Glycyl-L-glutamine + H2O <-> L-glutamine + Glycine in the cytosol. Hydrolysis of Glycyl-L-glutamine, encoded by g.545.peg.1263 or g.545.peg.1303 or g.545.peg.824 or g.545.peg.682 or g.545.peg.130.
- Glycyl-L-glutamate + H2O <-> L-glutamate(1-) + Glycine in the cytosol. Hydrolysis of Glycyl-L-glutamate, encoded by g.545.peg.1263 or g.545.peg.1303 or g.545.peg.824 or g.545.peg.682 or g.545.peg.130.
- Glycylleucine + H2O <-> Glycine + L-leucine in the cytosol. Hydrolysis of Glycylleucine (EC 3.4.11.2), encoded by g.545.peg.1263 or g.545.peg.1303 or g.545.peg.824 or g.545.peg.682 or g.545.peg.130.
- Glycylphenylalanine + H2O <-> Glycine + L-phenylalanine in the cytosol. Hydrolysis of Glycylphenylalanine (EC 3.4.11.2, 3.4.13), encoded by g.545.peg.1263 or g.545.peg.1303 or g.545.peg.824 or g.545.peg.682 or g.545.peg.130.
- Glycylproline + H2O <-> Glycine + L-proline in the cytosol. Hydrolysis of Prolylglycine (EC 3.4.13.18), encoded by g.545.peg.1263 or g.545.peg.1303 or g.545.peg.824 or g.545.peg.682 or g.545.peg.130.
- Glycyl-L-tyrosine + H2O <-> Glycine + L-tyrosine in the cytosol. Hydrolysis of Glycyl-L-tyrosine, encoded by g.545.peg.1263 or g.545.peg.1303 or g.545.peg.824 or g.545.peg.682 or g.545.peg.130.
- Gly-Cys + H2O -> L-cysteine + Glycine in the cytosol. Gly-Cys aminopeptidase, encoded by g.545.peg.1263 or g.545.peg.1303 or g.545.peg.824 or g.545.peg.682 or g.545.peg.130.

Genes: g.545.peg.1263, g.545.peg.1303, g.545.peg.824, g.545.peg.682, g.545.peg.130

Subsystem: Peptide metabolism